Selenocompound metabolism in Helicobacter pylori 26695
Subsystem of 85962.8 (emmamglass/Bacterial_Pathogens_GENRE_Database), a genome-scale metabolic model of Helicobacter pylori 26695. It holds 8 reactions and 15 genes.
The model file names no subsystems; reactions are grouped by the subsystem or pathway that their identifiers have in BiGG, VMH, KEGG or MetaCyc, so a group may be only a fragment of its pathway.
Identifiers like mhad:B586_16720 are KEGG genes, often of other species, which seem to stand in for this genome's matching genes.

1. Hydrogen selenide:NADP+ oxidoreductase (rxn32752_c), EC 1.8.1.-, 1.8.1.9
   Selenite + 3 NADPH + 4 H+ ⇌ Selenide + 3 H2O + 3 NADP  (cytosol)
   Genes: mhad:B586_16720 or hpy:HP0825 or tsh:Tsac_0928 or hpy:HP1164

2. CHLREDRAFT_179884 aminotransferase-like protein [SP:A8JGE3_CHLRE] (rxn34306_c), EC 4.4.1.16
   Selenocysteine + AH2 ⇌ L-Alanine + Selenide + A  (cytosol)
   Genes: kyr:CVV65_04285

3. methaneselenol:NADP+ oxidoreductase (rxn16213_c), EC 1.8.1.9
   Methylselenic acid + 2 NADPH + 3 H+ ⇌ Methaneselenol + 2 H2O + 2 NADP  (cytosol)
   Genes: mhad:B586_16720 or hpy:HP0825 or tsh:Tsac_0928 or hpy:HP1164

4. Selenocystathionine L-homocysteine-lyase (deaminating) (rxn03379_c), EC 4.4.1.8
   Selenocystathionine + H2O ⇌ Selenohomocysteine + NH3 + Pyruvate  (cytosol)
   Genes: hpy:HP0106

5. 5-methyltetrahydropteroyltri-L-glutamate:L-selenohomocysteine Se-methyltransferase (rxn16206_c), EC 2.1.1.13, 2.1.1.14
   5-Methyltetrahydropteroyltri-L-glutamate + Selenohomocysteine ⇌ Tetrahydropteroyltri-L-glutamate + Selenomethionine  (cytosol)
   Genes: daa:AKL17_2636

6. Selenomethionine:tRNAMet ligase (AMP-forming) (rxn06781_c), EC 6.1.1.10
   Selenomethionine + ATP + 2 H+ + tRNA(Met) ⇌ Selenomethionyl-tRNA(Met) + PPi + AMP  (cytosol)
   Genes: hpy:HP0417

7. ATP:selenate adenylyltransferase (rxn23129_c), EC 2.7.7.4
   Selenate + ATP ⇌ PPi + Adenylylselenate  (cytosol)
   Genes: bra:BRADO1063 or pmob:HG718_01310 or fla:SY85_11130 or ahu:A6A40_03165 or brk:CWS35_01960 or ccoi:YSU_00810

8. Selenocysteine synthase (rxn35492_c), EC 2.9.1.1
   Selenophosphate + L-Seryl-tRNA(Sec) ⇌ L-Selenocysteinyl-tRNA(Sec) + Phosphate + 2 H+  (cytosol)
   Genes: hpy:HP1513

Genes: mhad:B586_16720, hpy:HP0825, tsh:Tsac_0928, hpy:HP1164, hpy:HP0106, bra:BRADO1063, pmob:HG718_01310, fla:SY85_11130, ahu:A6A40_03165, brk:CWS35_01960, ccoi:YSU_00810, kyr:CVV65_04285, hpy:HP1513, hpy:HP0417, daa:AKL17_2636